# Phenylalanine, tyrosine and tryptophan biosynthesis - Pseudomonas sp. SXM-1
KEGG pathway pssx00400
Organism: Pseudomonas sp. SXM-1 (Prokaryotes > Bacteria > other Gammaproteobacteria > Pseudomonas)
Derived from the reference map by orthology, which does not show that the pathway is active here.
Only part of this genome's gene assignments is listed here.
Class: Metabolism > Amino acid metabolism

[Shikimate pathway, phosphoenolpyruvate + erythrose-4P => chorismate (module M00022, complete in this genome)]
1) Phosphoenolpyruvate + D-Erythrose 4-phosphate => 2-Dehydro-3-deoxy-D-arabino-heptonate 7-phosphate. Phosphoenolpyruvate + D-Erythrose 4-phosphate + H2O <=> 2-Dehydro-3-deoxy-D-arabino-heptonate 7-phosphate + Orthophosphate (R01826, EC 2.5.1.54). Catalysed by 3-deoxy-7-phosphoheptulonate synthase: DCC84_09540.
2) 2-Dehydro-3-deoxy-D-arabino-heptonate 7-phosphate => 3-Dehydroquinate. 2-Dehydro-3-deoxy-D-arabino-heptonate 7-phosphate <=> 3-Dehydroquinate + Orthophosphate (R03083, EC 4.2.3.4). Catalysed by 3-dehydroquinate synthase: aroB (DCC84_02195).
3) 3-Dehydroquinate <=> 3-Dehydroshikimate. 3-Dehydroquinate <=> 3-Dehydroshikimate + H2O (R03084, EC 4.2.1.10). Catalysed by 3-dehydroquinate dehydratase II: aroQ (DCC84_03270).
4) 3-Dehydroshikimate <=> Shikimate. Reaction R02413.
5) Shikimate => Shikimate 3-phosphate. ATP + Shikimate <=> ADP + Shikimate 3-phosphate (R02412, EC 2.7.1.71). Catalysed by shikimate kinase: aroK (DCC84_02190).
6) Shikimate 3-phosphate <=> 5-O-(1-Carboxyvinyl)-3-phosphoshikimate. Phosphoenolpyruvate + Shikimate 3-phosphate <=> Orthophosphate + 5-O-(1-Carboxyvinyl)-3-phosphoshikimate (R03460, EC 2.5.1.19). Catalysed by 3-phosphoshikimate 1-carboxyvinyltransferase: aroA (DCC84_18620).
7) 5-O-(1-Carboxyvinyl)-3-phosphoshikimate => Chorismate. 5-O-(1-Carboxyvinyl)-3-phosphoshikimate <=> Chorismate + Orthophosphate (R01714, EC 4.2.3.5). Catalysed by chorismate synthase: aroC (DCC84_09895).

[Phenylalanine biosynthesis, chorismate => phenylpyruvate => phenylalanine (module M00024, complete in this genome)]
1) Chorismate <=> Prephenate (R01715, EC 5.4.99.5). Catalysed by chorismate mutase / prephenate dehydratase: pheA (DCC84_09150).
2) Prephenate => Phenylpyruvate. Prephenate <=> Phenylpyruvate + H2O + CO2 (R01373, EC 4.2.1.51). Catalysed by chorismate mutase / prephenate dehydratase: pheA.
3) Phenylpyruvate <=> L-Phenylalanine. L-Phenylalanine + 2-Oxoglutarate <=> Phenylpyruvate + L-Glutamate (R00694, EC 2.6.1.1, 2.6.1.9). Catalysed by aspartate aminotransferase: DCC84_24970; histidinol-phosphate aminotransferase: DCC84_28725.

[Further reactions]
Chorismate => Anthranilate. Chorismate + Ammonia <=> Anthranilate + Pyruvate + H2O (R00985, EC 4.1.3.27). Catalysed by anthranilate synthase component II: DCC84_30810.
Chorismate => Anthranilate. Chorismate + L-Glutamine <=> Anthranilate + Pyruvate + L-Glutamate (R00986, EC 4.1.3.27). Catalysed by anthranilate synthase component II: DCC84_30810.
3-(4-Hydroxyphenyl)pyruvate <=> L-Tyrosine. L-Tyrosine + 2-Oxoglutarate <=> 3-(4-Hydroxyphenyl)pyruvate + L-Glutamate (R00734, EC 2.6.1.1, 2.6.1.9). Catalysed by aspartate aminotransferase: DCC84_24970; histidinol-phosphate aminotransferase: DCC84_28725.
L-Arogenate => L-Phenylalanine. L-Arogenate <=> L-Phenylalanine + H2O + CO2 (R00691, EC 4.2.1.51). Catalysed by chorismate mutase / prephenate dehydratase: pheA.

[Modules complete in this genome]
Shikimate pathway, phosphoenolpyruvate + erythrose-4P => chorismate (M00022)
Tryptophan biosynthesis, chorismate => tryptophan (M00023)
Phenylalanine biosynthesis, chorismate => phenylpyruvate => phenylalanine (M00024)
